A KEGG organism pathway
Organism: Candidatus Arthromitus sp. SFB-mouse-Yit (Prokaryotes > Bacteria > Clostridia > Neoarthromitus)
Genes are placed on KEGG's reference pathway by orthology. The organism may not use every step.

Reaction sequence 1
1. Phosphoenolpyruvate + D-Erythrose 4-phosphate => 2-Dehydro-3-deoxy-D-arabino-heptonate 7-phosphate. Phosphoenolpyruvate + D-Erythrose 4-phosphate + H2O <=> 2-Dehydro-3-deoxy-D-arabino-heptonate 7-phosphate + Orthophosphate (R01826, EC 2.5.1.54). Catalysed by 3-deoxy-7-phosphoheptulonate synthase: aroA (MOUSESFB_1114).
2. 2-Dehydro-3-deoxy-D-arabino-heptonate 7-phosphate => 3-Dehydroquinate. 2-Dehydro-3-deoxy-D-arabino-heptonate 7-phosphate <=> 3-Dehydroquinate + Orthophosphate (R03083, EC 4.2.3.4). Catalysed by 3-dehydroquinate synthase: aroB (MOUSESFB_1111).
3. 3-Dehydroquinate => 3-Dehydroshikimate. 3-Dehydroquinate <=> 3-Dehydroshikimate + H2O (R03084, EC 4.2.1.10). Catalysed by 3-dehydroquinate dehydratase II: aroQ (MOUSESFB_0180).
4. 3-Dehydroshikimate => Shikimate. Shikimate + NADP+ <=> 3-Dehydroshikimate + NADPH + H+ (R02413, EC 1.1.1.25). Catalysed by shikimate dehydrogenase: aroE (MOUSESFB_0179).
5. Shikimate => Shikimate 3-phosphate. ATP + Shikimate <=> ADP + Shikimate 3-phosphate (R02412, EC 2.7.1.71). Catalysed by shikimate kinase: MOUSESFB_0181.
6. Shikimate 3-phosphate => 5-O-(1-Carboxyvinyl)-3-phosphoshikimate. Phosphoenolpyruvate + Shikimate 3-phosphate <=> Orthophosphate + 5-O-(1-Carboxyvinyl)-3-phosphoshikimate (R03460, EC 2.5.1.19). Catalysed by 3-phosphoshikimate 1-carboxyvinyltransferase: aroA2 (MOUSESFB_1113).
7. 5-O-(1-Carboxyvinyl)-3-phosphoshikimate => Chorismate. 5-O-(1-Carboxyvinyl)-3-phosphoshikimate <=> Chorismate + Orthophosphate (R01714, EC 4.2.3.5). Catalysed by chorismate synthase: aroC (MOUSESFB_1112).

Reaction sequence 2
1. Glycerone phosphate <=> D-Glyceraldehyde 3-phosphate. D-Glyceraldehyde 3-phosphate <=> Glycerone phosphate (R01015, EC 5.3.1.1). Catalysed by triosephosphate isomerase (TIM): tpiA (MOUSESFB_0176).
2. D-Glyceraldehyde 3-phosphate <=> 3-Phospho-D-glyceroyl phosphate. D-Glyceraldehyde 3-phosphate + Orthophosphate + NAD+ <=> 3-Phospho-D-glyceroyl phosphate + NADH + H+ (R01061, EC 1.2.1.12). Catalysed by glyceraldehyde 3-phosphate dehydrogenase (phosphorylating): gap (MOUSESFB_0174).
3. 3-Phospho-D-glyceroyl phosphate <=> 3-Phospho-D-glycerate. ATP + 3-Phospho-D-glycerate <=> ADP + 3-Phospho-D-glyceroyl phosphate (R01512, EC 2.7.2.3). Catalysed by phosphoglycerate kinase: pgk (MOUSESFB_0175).
4. 3-Phospho-D-glycerate <=> 2-Phospho-D-glycerate. 2-Phospho-D-glycerate <=> 3-Phospho-D-glycerate (R01518, EC 5.4.2.12). Catalysed by 2,3-bisphosphoglycerate-independent phosphoglycerate mutase: gpmI (MOUSESFB_0177).
5. 2-Phospho-D-glycerate <=> Phosphoenolpyruvate. 2-Phospho-D-glycerate <=> Phosphoenolpyruvate + H2O (R00658, EC 4.2.1.11). Catalysed by enolase 1/2/3: eno (MOUSESFB_0178).
6. Phosphoenolpyruvate => Pyruvate. ATP + Pyruvate <=> ADP + Phosphoenolpyruvate (R00200, EC 2.7.1.40). Catalysed by pyruvate kinase: pyk (MOUSESFB_0084).

Reaction sequence 3 (genes listed for only part of it)
1. L-Aspartate => 4-Phospho-L-aspartate. ATP + L-Aspartate <=> ADP + 4-Phospho-L-aspartate (R00480, EC 2.7.2.4). Catalysed by aspartate kinase: lysC (MOUSESFB_0141), MOUSESFB_0699.
2. 4-Phospho-L-aspartate => L-Aspartate 4-semialdehyde. L-Aspartate 4-semialdehyde + Orthophosphate + NADP+ <=> 4-Phospho-L-aspartate + NADPH + H+ (R02291, EC 1.2.1.11). Catalysed by aspartate-semialdehyde dehydrogenase: asd (MOUSESFB_0457).
3. L-Aspartate 4-semialdehyde => (2S,4S)-4-Hydroxy-2,3,4,5-tetrahydrodipicolinate. L-Aspartate 4-semialdehyde + Pyruvate <=> (2S,4S)-4-Hydroxy-2,3,4,5-tetrahydrodipicolinate + H2O (R10147, EC 4.3.3.7). Catalysed by 4-hydroxy-tetrahydrodipicolinate synthase: dapA (MOUSESFB_0456).
4. (2S,4S)-4-Hydroxy-2,3,4,5-tetrahydrodipicolinate => 2,3,4,5-Tetrahydrodipicolinate. 2,3,4,5-Tetrahydrodipicolinate + NAD+ + H2O <=> (2S,4S)-4-Hydroxy-2,3,4,5-tetrahydrodipicolinate + NADH + H+ (R04198, EC 1.17.1.8). Catalysed by 4-hydroxy-tetrahydrodipicolinate reductase: dapB (MOUSESFB_0455). Alternatively: 2,3,4,5-Tetrahydrodipicolinate + NADP+ + H2O <=> (2S,4S)-4-Hydroxy-2,3,4,5-tetrahydrodipicolinate + NADPH + H+ (R04199, EC 1.17.1.8). Catalysed by 4-hydroxy-tetrahydrodipicolinate reductase: dapB.
5. 2,3,4,5-Tetrahydrodipicolinate => N-Succinyl-2-L-amino-6-oxoheptanedioate. Succinyl-CoA + 2,3,4,5-Tetrahydrodipicolinate + H2O <=> CoA + N-Succinyl-2-L-amino-6-oxoheptanedioate (R04365, EC 2.3.1.117). Catalysed by 2,3,4,5-tetrahydropyridine-2,6-dicarboxylate N-succinyltransferase: dapH (MOUSESFB_0985).
6. N-Succinyl-2-L-amino-6-oxoheptanedioate => N-Succinyl-LL-2,6-diaminoheptanedioate. Reaction R04475. No gene is listed for this step.
7. N-Succinyl-LL-2,6-diaminoheptanedioate => LL-2,6-Diaminoheptanedioate. Reaction R02734. No gene is listed for this step.
8. LL-2,6-Diaminoheptanedioate <=> meso-2,6-Diaminoheptanedioate (R02735, EC 5.1.1.7). Catalysed by diaminopimelate epimerase: dapF (MOUSESFB_0201).
9. meso-2,6-Diaminoheptanedioate => L-Lysine. meso-2,6-Diaminoheptanedioate <=> L-Lysine + CO2 (R00451, EC 4.1.1.20). Catalysed by diaminopimelate decarboxylase: lisA (MOUSESFB_0142).

Reaction sequence 4 (genes listed for only part of it)
1. D-Fructose 6-phosphate + D-Glyceraldehyde 3-phosphate <=> D-Erythrose 4-phosphate + D-Xylulose 5-phosphate (R01067, EC 2.2.1.1). Catalysed by transketolase: MOUSESFB_1376, MOUSESFB_1377.
2. D-Erythrose 4-phosphate + D-Fructose 6-phosphate <=> Sedoheptulose 7-phosphate + D-Glyceraldehyde 3-phosphate. Reaction R08575. No gene is listed for this step.
3. Sedoheptulose 7-phosphate + D-Glyceraldehyde 3-phosphate <=> D-Ribose 5-phosphate + D-Xylulose 5-phosphate (R01641, EC 2.2.1.1). Catalysed by transketolase: MOUSESFB_1376, MOUSESFB_1377.
4. D-Xylulose 5-phosphate <=> D-Ribulose 5-phosphate. D-Ribulose 5-phosphate <=> D-Xylulose 5-phosphate (R01529, EC 5.1.3.1). Catalysed by ribulose-phosphate 3-epimerase: rpe (MOUSESFB_0304).
5. D-Ribulose 5-phosphate <=> D-Ribose 5-phosphate. D-Ribose 5-phosphate <=> D-Ribulose 5-phosphate (R01056, EC 5.3.1.6). Catalysed by ribose 5-phosphate isomerase B: rpiB (MOUSESFB_0554).

Reaction sequence 5 (genes listed for only part of it)
1. D-Ribulose 5-phosphate + Formaldehyde <=> D-arabino-Hex-3-ulose 6-phosphate. Reaction R05338. No gene is listed for this step.
2. D-arabino-Hex-3-ulose 6-phosphate <=> D-Fructose 6-phosphate. Reaction R05339. No gene is listed for this step.
3. D-Fructose 6-phosphate <=> D-Fructose 1,6-bisphosphate. ATP + D-Fructose 6-phosphate <=> ADP + D-Fructose 1,6-bisphosphate (R00756, EC 2.7.1.11). Catalysed by 6-phosphofructokinase 1: pfkA2 (MOUSESFB_0083); ATP-dependent phosphofructokinase / diphosphate-dependent phosphofructokinase: MOUSESFB_1144.
4. D-Fructose 1,6-bisphosphate <=> D-Glyceraldehyde 3-phosphate. D-Fructose 1,6-bisphosphate <=> Glycerone phosphate + D-Glyceraldehyde 3-phosphate (R01068, EC 4.1.2.13). Catalysed by fructose-bisphosphate aldolase, class II: fbaA (MOUSESFB_1223).

Further reactions
- 3-Methyl-2-oxobutanoic acid <=> L-Valine. L-Valine + 2-Oxoglutarate <=> 3-Methyl-2-oxobutanoic acid + L-Glutamate (R01214, EC 2.6.1.42). Catalysed by branched-chain amino acid aminotransferase: ilvE1 (MOUSESFB_0510), ilvE1 (MOUSESFB_0526).
- (S)-3-Methyl-2-oxopentanoic acid <=> L-Isoleucine. L-Isoleucine + 2-Oxoglutarate <=> (S)-3-Methyl-2-oxopentanoic acid + L-Glutamate (R02199, EC 2.6.1.42). Catalysed by branched-chain amino acid aminotransferase: ilvE1.
- L-Cystathionine => L-Homocysteine. L-Cystathionine + H2O <=> L-Homocysteine + Ammonia + Pyruvate (R01286, EC 4.4.1.13). Catalysed by cysteine-S-conjugate beta-lyase: MOUSESFB_0962.
- L-Methionine => S-Adenosyl-L-methionine. Orthophosphate + Diphosphate + S-Adenosyl-L-methionine <=> ATP + L-Methionine + H2O (R00177, EC 2.5.1.6). Catalysed by S-adenosylmethionine synthetase: metK (MOUSESFB_1181).
- S-Adenosyl-L-homocysteine => S-Ribosyl-L-homocysteine. S-Adenosyl-L-homocysteine + H2O <=> S-Ribosyl-L-homocysteine + Adenine (R00194, EC 3.2.2.9). Catalysed by adenosylhomocysteine nucleosidase: mtnN (MOUSESFB_0037).
- L-Arginine => L-Ornithine + Urea. L-Arginine + H2O <=> L-Ornithine + Urea (R00551, EC 3.5.3.1). Catalysed by arginase: rocF (MOUSESFB_1140).
- Phenylpyruvate => L-Phenylalanine. L-Phenylalanine + 2-Oxoglutarate <=> Phenylpyruvate + L-Glutamate (R00694, EC 2.6.1.1). Catalysed by aspartate aminotransferase: aspB (MOUSESFB_0721).
- 3-(4-Hydroxyphenyl)pyruvate => L-Tyrosine. L-Tyrosine + 2-Oxoglutarate <=> 3-(4-Hydroxyphenyl)pyruvate + L-Glutamate (R00734, EC 2.6.1.1). Catalysed by aspartate aminotransferase: aspB.
- D-Ribose 5-phosphate => 5-Phospho-alpha-D-ribose 1-diphosphate. ATP + D-Ribose 5-phosphate <=> AMP + 5-Phospho-alpha-D-ribose 1-diphosphate (R01049, EC 2.7.6.1). Catalysed by ribose-phosphate pyrophosphokinase: prs (MOUSESFB_1363).
- L-Aspartate <=> Oxaloacetate. L-Aspartate + 2-Oxoglutarate <=> Oxaloacetate + L-Glutamate (R00355, EC 2.6.1.1). Catalysed by aspartate aminotransferase: aspB.
- L-Aspartate => L-Asparagine. ATP + L-Aspartate + L-Glutamine + H2O <=> AMP + Diphosphate + L-Asparagine + L-Glutamate (R00578, EC 6.3.5.4). Catalysed by asparagine synthase (glutamine-hydrolysing): asnB (MOUSESFB_0081).
- Glycine <=> L-Serine. 5,10-Methylenetetrahydrofolate + Glycine + H2O <=> Tetrahydrofolate + L-Serine (R00945, EC 2.1.2.1). Catalysed by glycine hydroxymethyltransferase: glyA (MOUSESFB_0796).
- L-Leucine <=> 4-Methyl-2-oxopentanoate. L-Leucine + 2-Oxoglutarate <=> 4-Methyl-2-oxopentanoate + L-Glutamate (R01090, EC 2.6.1.42). Catalysed by branched-chain amino acid aminotransferase: ilvE1.

The pathway described above: Biosynthesis of amino acids - Candidatus Arthromitus sp. SFB-mouse-Yit
KEGG pathway asm01230
Class: Pathway map

This map presents a modular architecture of the biosynthesis pathways of twenty amino acids, which may be viewed as consisting of the core part and its extensions. The core part is the KEGG module for conversion of three-carbon compounds from glyceraldehyde-3P to pyruvate, together with the pathways around serine and glycine. This KEGG module is the most conserved one in the KEGG MODULE database and is found in almost all the completely sequenced genomes. The extensions are the pathways containing the reaction modules RM001, RM033, RM032, and RM002 for biosynthesis of branched-chain amino acids (left) and basic amino acids (bottom), and the pathways for biosynthesis of histidine and aromatic amino acids (top right). It is interesting to note that the so-called essential amino acids that cannot be synthesized in human and other organisms generally appear in these extensions. Furthermore, the bottom extension of basic amino acids appears to be most divergent containing multiple pathways for lysine biosynthesis and multiple gene sets for arginine biosynthesis.

Modules complete in this genome
- Shikimate pathway, phosphoenolpyruvate + erythrose-4P => chorismate (M00022)
- Glycolysis, core module involving three-carbon compounds (M00002)
- PRPP biosynthesis, ribose-5P => PRPP (M00005)
